One subsystem of 1952106.0 (lanl/friendlyNets), a genome-scale metabolic model of Lachnospiraceae bacterium UBA5899: 6 reactions and 6 genes.
The model file names no subsystems; reactions are grouped by the subsystem or pathway that their identifiers have in BiGG, VMH, KEGG or MetaCyc, so a group may be only a fragment of its pathway.

1. O-Phospho-4-hydroxy-L-threonine phospho-lyase (adding water), EC 4.2.3.1
   4-(Phosphonooxy)-threonine + H2O -> 4-Hydroxy-L-threonine + Phosphate  (cytosol)
   Genes: MCX4268272.1 or MCX4269057.1

2. ATP:pyridoxine 5'-phosphotransferase, EC 2.7.1.-, 2.7.1.35
   Pyridoxol + ATP -> Pyridoxine phosphate + ADP + H+  (cytosol)
   Genes: MCX4268844.1

3. ATP:pyridoxal 5'-phosphotransferase, EC 2.7.1.35
   PM + ATP -> Pyridoxamine phosphate + ADP + H+  (cytosol)
   Genes: MCX4268844.1

4. O-Phospho-4-hydroxy-L-threonine:2-oxoglutarate aminotransferase, EC 2.6.1.52
   2-Oxoglutarate + 4-(Phosphonooxy)-threonine <-> 2-Oxo-3-hydroxy-4-phosphobutanoate + L-Glutamate  (cytosol)
   Genes: MCX4269942.1

5. pyridoxal-5'-phosphate phosphohydrolase, EC 3.1.3.74
   Pyridoxal phosphate + H2O -> Pyridoxal + Phosphate  (cytosol)
   Genes: MCX4267083.1 or MCX4269501.1

6. ATP:pyridoxal 5'-phosphotransferase, EC 2.7.1.35
   ATP + Pyridoxal -> ADP + Pyridoxal phosphate + H+  (cytosol)
   Genes: MCX4268844.1

Subsystem: Vitamin B6 metabolism